Oxidative Phosphorylation in an organism or community that the file does not name
Subsystem of TequiWA (maureencarey/paradigm), a genome-scale metabolic model of an organism or community that the file does not name. It holds 12 reactions and 20 genes.
The model file names no subsystems; reactions are grouped by the subsystem or pathway that their identifiers have in BiGG, VMH, KEGG or MetaCyc, so a group may be only a fragment of its pathway.

1. Thioredoxin reductase (NADPH) (TRDR), EC 1.6.4.5, 1.8.1.9
   H+ + Nicotinamide adenine dinucleotide phosphate - reduced + Oxidized thioredoxin → Nicotinamide adenine dinucleotide phosphate + Reduced thioredoxin  (cytosol)
   Genes: (BEWA_004840-t26_1-p1 and BEWA_047060-t26_1-p1) or BEWA_004840-t26_1-p1 or BEWA_013730-t26_1-p1 or BEWA_027970-t26_1-p1

2. Glycerol-3-phosphate dehydrogenase (menaquinone-8) (G3PD6)
   Glycerol 3-phosphate + Menaquinone 8 → Dihydroxyacetone phosphate + Menaquinol 8  (cytosol)
   Genes: BEWA_052440-t26_1-p1

3. Succinate dehydrogenase (irreversible) (SUCDi)
   Ubiquinone-8 + Succinate → Fumarate + Ubiquinol-8  (cytosol)
   Genes: (BEWA_016000-t26_1-p1 and BEWA_032790-t26_1-p1) or (BEWA_016000-t26_1-p1 and BEWA_032800-t26_1-p1) or BEWA_016000-t26_1-p1 or BEWA_032790-t26_1-p1 or BEWA_032800-t26_1-p1

4. Succinate dehyrdogenase (SUCD4)
   Flavin adenine dinucleotide reduced + Ubiquinone-8 → Flavin adenine dinucleotide oxidized + Ubiquinol-8  (cytosol)
   Genes: BEWA_032800-t26_1-p1

5. CYO1b
   2 Ferrocytochrome c C42H53FeN8O6S2 + 0.5 O2 → 2 Ferricytochrome c + H2O  (cytosol)
   Genes: (BEWA_037790-t26_1-p1 and BEWA_044680-t26_1-p1) or BEWA_044680-t26_1-p1

6. Glycerol-3-phosphate dehydrogenase (ubiquinone-8) (G3PD5)
   Glycerol 3-phosphate + Ubiquinone-8 → Dihydroxyacetone phosphate + Ubiquinol-8  (cytosol)
   Genes: BEWA_052440-t26_1-p1

7. NADH dehydrogenase (ubiquinone-8 ) (NADH5)
   H+ + Nicotinamide adenine dinucleotide - reduced + Ubiquinone-8 → Nicotinamide adenine dinucleotide + Ubiquinol-8  (cytosol)
   Genes: BEWA_012070-t26_1-p1

8. Cytochrome oxidase bd (ubiquinol-8: 2 protons) (CYTBD)
   2 H+ [cytosol] + 0.5 O2 [cytosol] + Ubiquinol-8 [cytosol] → H2O [cytosol] + 2 H+ [extracellular space] + Ubiquinone-8 [cytosol]
   Genes: BEWA_021290-t26_1-p1 or BEWA_044680-t26_1-p1

9. Calcium transport via ABC system (CA2abc), EC 3.6.3.8
   ATP [cytosol] + Calcium [extracellular space] + H2O [cytosol] → ADP [cytosol] + Calcium [cytosol] + H+ [cytosol] + Phosphate [cytosol]
   Genes: BEWA_022830-t26_1-p1

10. Glycerol-3-phosphate dehydrogenase (demethylmenaquinone-8) (G3PD7), EC 1.1.99.5
   2-Demethylmenaquinone 8 + Glycerol 3-phosphate → 2-Demethylmenaquinol 8 + Dihydroxyacetone phosphate  (cytosol)
   Genes: BEWA_052440-t26_1-p1

11. ATP synthase (four protons for one ATP) (ATPS4r), EC 3.6.3.14
   ADP [cytosol] + 4 H+ [extracellular space] + Phosphate [cytosol] → ATP [cytosol] + H2O [cytosol] + 3 H+ [cytosol]
   Genes: (BEWA_008740-t26_1-p1 and BEWA_009700-t26_1-p1 and BEWA_022370-t26_1-p1) or (BEWA_008740-t26_1-p1 and BEWA_022370-t26_1-p1) or (BEWA_008740-t26_1-p1 and BEWA_032720-t26_1-p1 and BEWA_041100-t26_1-p1) or (BEWA_009700-t26_1-p1 and BEWA_054450-t26_1-p1) or (BEWA_030590-t26_1-p1 and BEWA_032720-t26_1-p1 and BEWA_054450-t26_1-p1) or (BEWA_030590-t26_1-p1 and BEWA_054450-t26_1-p1) or (BEWA_032720-t26_1-p1 and BEWA_041100-t26_1-p1 and BEWA_054450-t26_1-p1) or (BEWA_032720-t26_1-p1 and BEWA_054450-t26_1-p1)

12. Cytochrome oxidase bo3 (ubiquinol-8: 2.5 protons) (CYTBO3)
   2.5 H+ [cytosol] + 0.5 O2 [cytosol] + Ubiquinol-8 [cytosol] → H2O [cytosol] + 2.5 H+ [extracellular space] + Ubiquinone-8 [cytosol]